Triacylglycerol Metabolism TG(12:0/15:0/22:0) (SMP0006906, PW007764)

Organism: Saccharomyces cerevisiae
Category: Metabolite Pathway / Metabolic

Summary:
A triglyceride (TG, triacylglycerol, TAG, or triacylglyceride) is an ester derived from glycerol and three fatty acids. The biosynthesis of triacylglycerol is localized to the endoplasmic reticulum membrane and starts with glycerol 3-phosphate reacting with acyl-CoA through a glycerol-3-phosphate O-acyltransferase resulting in the release of lysophosphatidic acid (LPA). This, in turn, reacts with an acyl-CoA through a lipase complex resulting in the release of CoA and phosphatidic acid. Phosphatidic acid reacts with water through a phosphatidic acid phosphohydrolase 1 resulting in the release of a phosphate and a diacylglycerol. This reaction can be reversed through a CTP-dependent diacylglycerol kinase. The diacylglycerol reacts in the endoplasmic reticulum with an acyl-CoA through a diacylglycerol O-acyltransferase resulting in the release of coenzyme A and a triacylglycerol. Triacylglycerol metabolism begins with a reaction with water through lipase resulting in the release of a fatty acid, hydrogen ion, and a diacylglycerol. Diacylglycerol then reacts with a lipase 3 resulting in the release of a fatty acid and a monoacylglycerol. Monoacylglycerol reacts with monoglyceride lipase resulting in the release of a fatty acid in glycerol.

Reactions:
1. long-chain fatty acyl-CoA + Glycerol 3-phosphate => Coenzyme A + LPA(12:0/0:0); catalyst: glycerol-3-phosphate O-acyltransferase / dihydroxyacetone phosphate acyltransferase (GPT2); EC 2.3.1.15,2.3.1.42
2. long-chain fatty acyl-CoA + LPA(12:0/0:0) => Coenzyme A + PA(12:0/15:0); catalyst: oleoyl-CoA: lysophosphatidate acyltransferase (LOA1, ALE1, TGL4, SLC1, TGL5); EC 2.3.1.23,2.3.1.51
3. Water + PA(12:0/15:0) => DG(12:0/22:0/0:0) + Phosphate; catalyst: Phosphatidic acid phosphohydrolase 1 (PAH1); EC 3.1.3.4
4. DG(12:0/22:0/0:0) + long-chain fatty acyl-CoA => Coenzyme A + TG(12:0/15:0/22:0); catalyst: Diacylglycerol O-acyltransferase 1 (DGA1); EC 2.3.1.20,2.3.1.22
5. Water + TG(12:0/15:0/22:0) => DG(12:0/22:0/0:0) + Hydrogen Ion + Fatty Acid; catalyst: triacylglycerol lipase complex (TGL3, TGL4, TGL5, TGL1, TGL2); EC 3.1.1.13
6. Water + DG(12:0/22:0/0:0) => Palmitic acid + MG(15:0/0:0/0:0) + Hydrogen Ion; catalyst: Lipase 3 (TGL3); EC 3.1.1.3
7. DG(12:0/22:0/0:0) + MG(15:0/0:0/0:0) => TG(12:0/15:0/22:0)
8. Water + MG(15:0/0:0/0:0) => Glycerol + Palmitic acid + Hydrogen Ion; catalyst: Monoglyceride lipase (YJU3); EC 3.1.1.23
9. DG(12:0/22:0/0:0) + Cytidine triphosphate => CDP + Hydrogen Ion + PA(12:0/15:0); catalyst: CTP-dependent diacylglycerol kinase 1 (DGK1); EC 2.7.1.174
10. long-chain fatty acyl-CoA + Glycerol 3-phosphate => Coenzyme A + LPA(12:0/0:0); catalyst: Glycerol-3-phosphate O-acyltransferase (GPT2, SCT1); EC 2.3.1.15,2.3.1.42

Proteins:
Lipase 3 (TGL3, P40308); Lipase 2 (TGL2, P54857); Lipase 5 (TGL5, Q12043); Lipase 4 (TGL4, P36165); Diacylglycerol O-acyltransferase 1 (DGA1, Q08650); Sterol esterase TGL1 (TGL1, P34163); Monoglyceride lipase (YJU3, P28321); Glycerol-3-phosphate O-acyltransferase 2 (GPT2, P36148); Glycerol-3-phosphate O-acyltransferase 1 (SCT1, P32784); acyl-CoA:lyso-phospholipid acyltransferase (ALE1, Q08548); Probable 1-acyl-sn-glycerol-3-phosphate acyltransferase (SLC1, P33333); Lysophosphatidic acid:oleoyl-CoA acyltransferase 1 (LOA1, Q06508); glycerol-3-phosphate O-acyltransferase / dihydroxyacetone phosphate acyltransferase (GPT2, P36148); CTP-dependent diacylglycerol kinase 1 (DGK1, Q12382); Phosphatidic acid phosphohydrolase 1 (PAH1, P32567)

Metabolites:
CDP; Coenzyme A; Cytidine triphosphate; DG(12:0/22:0/0:0); Fatty Acid; Glycerol; Glycerol 3-phosphate; Hydrogen Ion; LPA(12:0/0:0); MG(15:0/0:0/0:0); PA(12:0/15:0); Palmitic acid; Phosphate; TG(12:0/15:0/22:0); Water; long-chain fatty acyl-CoA

References:
PMID 10515935, PMID 16916618, PMID 16267052, PMID 22345606, PMID 11544256, PMID 8196765, PMID 24374639, PMID 7608137, PMID 1332308, PMID 9169874, PMID 8972579, PMID 8203164, PMID 8408076, PMID 9169867